Btheta_base (Unsaif/metabolic_modelling_advancements): Mannan Metabolism
Organism: an organism or community that the file does not name
3 reactions and 1 gene.
The model file names no subsystems; reactions are grouped by the subsystem or pathway that their identifiers have in BiGG, VMH, KEGG or MetaCyc, so a group may be only a fragment of its pathway.

- H2O + Mannotetraose -> D-Mannose + Mannotriose (beta-1,4) in the cytosol. Mannase, encoded by NP_809371.1.
- H2O + Mannotriose (beta-1,4) -> D-Mannose + Mannobiose (beta-1,4) in the cytosol. Mannase, encoded by NP_809371.1.
- H2O + Mannobiose (beta-1,4) -> 2 D-Mannose in the cytosol. Mannase, encoded by NP_809371.1.